One subsystem of 54005.7 (emmamglass/ProbioticsAndWomensHealth), a genome-scale metabolic model of Peptoniphilus harei: 6 reactions and 6 genes.
The model file names no subsystems; reactions are grouped by the subsystem or pathway that their identifiers have in BiGG, VMH, KEGG or MetaCyc, so a group may be only a fragment of its pathway.
Gene identifiers with a prefix, such as phar:NCTC13077_00292, appear to be sequence matches in KEGG and can belong to other species.

- R-S-Glutathione + H2O <=> R-S-Cysteinylglycine + L-Glutamate in the cytosol. (5-Glutamyl)-peptide:amino-acid 5-glutamyltransferase (EC 2.3.2.2), encoded by phar:NCTC13077_00292.
- H2O + GSH <=> L-Glutamate + Cys-Gly in the cytosol. Glutathione Gamma-Glutamylaminopeptidase (EC 2.3.2.2, 3.4.19.13), encoded by phar:NCTC13077_00292.
- Cys-Gly + H2O <=> Glycine + L-Cysteine in the cytosol. L-cysteinylglycine dipeptidase (EC 3.4.11.1, 3.4.11.2, 3.4.11.23), encoded by phar:NCTC13077_00119 or asb:RATSFB_0194 or phar:NCTC13077_00149 or phar:NCTC13077_00986.
- R-S-Cysteinylglycine + H2O <=> R-S-Alanine + Glycine in the cytosol. Cytosol Aminopeptidase (EC 3.4.11.1, 3.4.11.2, 3.4.11.23), encoded by phar:NCTC13077_00119 or asb:RATSFB_0194 or phar:NCTC13077_00149 or phar:NCTC13077_00986.
- L-Amino acid + GSH <=> (5-L-Glutamyl)-L-amino acid + Cys-Gly in the cytosol. Glutathione:L-Amino-Acid 5-Glutamyltransferase (EC 2.3.2.2), encoded by phar:NCTC13077_00292.
- H2O2 + 2 GSH => 2 H2O + Oxidized glutathione in the cytosol. GLUTATHIONE PEROXIDASE 6 (EC 1.11.1.9), encoded by phar:NCTC13077_01054.

Subsystem: Glutathione metabolism